Path2Models BMID000000141899: Lysine degradation
Organism: Clostridium sp. (strain SY8519)
4 reactions and 12 genes.
The model assigns no subsystems; reactions are grouped by the KEGG pathway of their KEGG reaction, so a group may be only a fragment of its pathway. Arrows are two-way because the pipeline did not curate directions.

- CoA + acetoacetyl-CoA(4-) <=> 2 acetyl-CoA(4-) in the intracellular. Acetyl-CoA:acetyl-CoA C-acetyltransferase (EC 2.3.1.16, 2.3.1.9), encoded by CXIVA_00940 or CXIVA_10600 or CXIVA_14350 or CXIVA_14550 or CXIVA_16790. KEGG R00238.
- H(+) + NADH(2-) + crotonoyl-CoA(4-) <=> butanoyl-CoA + NAD(+) in the intracellular. Butanoyl-CoA:(acceptor) 2,3-oxidoreductase (EC 1.3.1.44, 1.3.8.1, 1.3.99.2), encoded by CXIVA_02340. KEGG R01171.
- H(+) + NADH(2-) + acetoacetyl-CoA(4-) <=> (S)-3-hydroxybutanoyl-CoA(4-) + NAD(+) in the intracellular. (S)-3-Hydroxybutanoyl-CoA:NAD+ oxidoreductase (EC 1.1.1.157, 1.1.1.211, 1.1.1.35), encoded by CXIVA_02430 or CXIVA_09410 or CXIVA_14540 or CXIVA_16800. KEGG R01975.
- H2O + crotonoyl-CoA(4-) <=> (S)-3-hydroxybutanoyl-CoA(4-) in the intracellular. (S)-3-Hydroxybutanoyl-CoA hydro-lyase (EC 4.2.1.-, 4.2.1.116, 4.2.1.17, 4.2.1.55), encoded by CXIVA_05400 or MetaCyc_GHDR_1104_MONOMER. KEGG R03026.